NAD metabolism in Streptococcus pneumoniae SP18 BS74
Subsystem of AGORA2 Streptococcus pneumoniae SP18 BS74, a genome-scale metabolic model of Streptococcus pneumoniae SP18 BS74, version 2.01. It holds 11 reactions and 9 genes.

reaction | equation | compartment | EC | gene rule | PMID
NAD Kinase | ATP + NAD+ -> ADP + H+ + NADP+ | cytosol | 2.7.1.23 | CGSSP18BS74_RS15660 | -
NAD kinase (dTTP) | dTTP + NAD+ -> dTDP + H+ + NADP+ | cytosol | 2.7.1.23 | CGSSP18BS74_RS15660 | -
Nicotinate-Nucleotide Diphosphorylase (Carboxylating) | 2 H+ + 5-Phospho-alpha-D-ribose 1-diphosphate + quinolinate(2-) -> CO2 + Nicotinate D-ribonucleotide + Diphosphate | cytosol | 2.4.2.19 | 406561.5.2068.peg | -
Nicotinate-Nucleotide Adenylyltransferase | ATP + H+ + Nicotinate D-ribonucleotide -> Deamino-NAD+ + Diphosphate | cytosol | 2.7.7.1, 2.7.7.18 | 406561.5.949.peg | -
NAD synthase (nh3) | ATP + Deamino-NAD+ + Ammonium -> AMP + H+ + NAD+ + Diphosphate | cytosol | 6.3.1.5, 6.3.5.1 | 406561.5.1620.peg | -
Nicotinate-nucleotide dimethylbenzimidazole phosphoribosyltransferase | 5,6-Dimethylbenzimidazole + Nicotinate D-ribonucleotide -> N1-(5-Phospho-alpha-D-ribosyl)-5,6-dimethylbenzimidazole + H+ + Nicotinate | cytosol | 2.4.2.21 | - | -
NAPRTase | H+ + Nicotinate + 5-Phospho-alpha-D-ribose 1-diphosphate -> Nicotinate D-ribonucleotide + Diphosphate | cytosol | 2.4.2.11 | CGSSP18BS74_RS20325 | -
nucleotide phosphatase | H+ + Nicotinate + alpha-D-Ribose 1-phosphate <-> Nicotinate D-ribonucleoside + phosphate | cytosol | 2.4.2.1 | CGSSP18BS74_RS19985 or CGSSP18BS74_RS19970 | -
NADH peroxidase | Hydrogen peroxide + H+ + NADH -> 2 H2O + NAD+ | cytosol | - | CGSSP18BS74_RS20090 | -
Purine-Nucleoside Phosphorylase | phosphate + N-Ribosylnicotinamide <-> H+ + Nicotinamide + alpha-D-Ribose 1-phosphate | cytosol | 2.4.2.-, 2.4.2.1 | (CGSSP18BS74_RS19985 or CGSSP18BS74_RS19970) or CGSSP18BS74_RS19985 | -
nicotinamidase | H2O + Nicotinamide -> Nicotinate + Ammonium | cytosol | 3.5.1.19 | CGSSP18BS74_RS21150 | -

Genes: CGSSP18BS74_RS15660, 406561.5.1620.peg, CGSSP18BS74_RS20325, CGSSP18BS74_RS21150, 406561.5.949.peg, 406561.5.2068.peg, CGSSP18BS74_RS19985, CGSSP18BS74_RS19970, CGSSP18BS74_RS20090